# Biosynthesis of cofactors - Burkholderia thailandensis USAMRU Malaysia #20 (part 1 of 2)
KEGG pathway bthm01240
Organism: Burkholderia thailandensis USAMRU Malaysia #20 (Prokaryotes > Bacteria > Betaproteobacteria > Burkholderia)
Genes are placed on KEGG's reference pathway by orthology. The organism may not use every step.
Only part of this genome's gene assignments is listed here.
Class: Pathway map

Heme biosynthesis, plants and bacteria, glutamate => heme (module M00121, complete in this genome)
Step 1: L-Glutamate => L-Glutamyl-tRNA(Glu). tRNA(Glu) + L-Glutamate + ATP <=> L-Glutamyl-tRNA(Glu) + Diphosphate + AMP (R05578, EC 6.1.1.17). Catalysed by glutamyl-tRNA synthetase: gltX (BTRA_1948).
Step 2: L-Glutamyl-tRNA(Glu) => (S)-4-Amino-5-oxopentanoate. L-Glutamyl-tRNA(Glu) + NADPH + H+ <=> (S)-4-Amino-5-oxopentanoate + tRNA(Glu) + NADP+ (R04109, EC 1.2.1.70). Catalysed by glutamyl-tRNA reductase: hemA (BTRA_968).
Step 3: (S)-4-Amino-5-oxopentanoate => 5-Aminolevulinate. 5-Aminolevulinate <=> (S)-4-Amino-5-oxopentanoate (R02272, EC 5.4.3.8). Catalysed by glutamate-1-semialdehyde 2,1-aminomutase: hemL (BTRA_1442), BTRA_4930.
Step 4: 5-Aminolevulinate => Porphobilinogen. 2 5-Aminolevulinate <=> Porphobilinogen + 2 H2O (R00036, EC 4.2.1.24). Catalysed by porphobilinogen synthase: BTRA_846.
Step 5: Porphobilinogen => Hydroxymethylbilane. 4 Porphobilinogen + H2O <=> Hydroxymethylbilane + 4 Ammonia (R00084, EC 2.5.1.61). Catalysed by hydroxymethylbilane synthase: hemC (BTRA_3146).
Step 6: Hydroxymethylbilane => Uroporphyrinogen III. Hydroxymethylbilane <=> Uroporphyrinogen III + H2O (R03165, EC 4.2.1.75). Catalysed by uroporphyrinogen III methyltransferase / synthase: BTRA_3145.
Step 7: Uroporphyrinogen III => Coproporphyrinogen III. Uroporphyrinogen III <=> Coproporphyrinogen III + 4 CO2 (R03197, EC 4.1.1.37). Catalysed by uroporphyrinogen decarboxylase: hemE (BTRA_583).
Step 8: Coproporphyrinogen III => Protoporphyrinogen IX. Coproporphyrinogen III + Oxygen <=> Protoporphyrinogen IX + 2 CO2 + 2 H2O (R03220, EC 1.3.3.3). Catalysed by coproporphyrinogen III oxidase: BTRA_2992. Alternatively: Coproporphyrinogen III + 2 S-Adenosyl-L-methionine <=> Protoporphyrinogen IX + 2 CO2 + 2 L-Methionine + 2 5'-Deoxyadenosine (R06895, EC 1.3.98.3). Catalysed by oxygen-independent coproporphyrinogen III oxidase: hemN (BTRA_1391), hemN (BTRA_1717).
Step 9: Protoporphyrinogen IX => Protoporphyrin. Reaction R03222 or R09489 or R12605.
Step 10: Protoporphyrin => Heme. Protoporphyrin + Fe2+ <=> Heme + 2 H+ (R00310, EC 4.98.1.1). Catalysed by protoporphyrin/coproporphyrin ferrochelatase: hemH (BTRA_1203).

Cobalamin biosynthesis, cobyrinate a,c-diamide => cobalamin (module M00122, complete in this genome)
Step 1: Cob(II)yrinate a,c diamide => Adenosyl cobyrinate a,c diamide. 2 ATP + 2 Cob(II)yrinate a,c diamide + [Reduced NADPH---hemoprotein reductase] <=> 2 Triphosphate + 2 Adenosyl cobyrinate a,c diamide + [Oxidized NADPH---hemoprotein reductase] (R12184, EC 2.5.1.17). Catalysed by cob(I)alamin adenosyltransferase: BTRA_1193; cob(I)alamin adenosyltransferase: cobO (BTRA_2370).
Step 2: Adenosyl cobyrinate a,c diamide => Adenosyl cobyrinate hexaamide. Adenosyl cobyrinate a,c diamide + 4 L-Glutamine + 4 ATP + 4 H2O <=> Adenosyl cobyrinate hexaamide + 4 L-Glutamate + 4 Orthophosphate + 4 ADP (R05225, EC 6.3.5.10). Catalysed by adenosylcobyric acid synthase: cobQ (BTRA_3173).
Step 3: Adenosyl cobyrinate hexaamide => Adenosyl cobinamide. ATP + Adenosyl cobyrinate hexaamide + (R)-1-Aminopropan-2-ol <=> ADP + Orthophosphate + Adenosyl cobinamide (R07302, EC 6.3.1.10). Catalysed by cobalamin biosynthesis protein CobC: BTRA_3176; adenosylcobinamide-phosphate synthase: BTRA_1585, cobD (BTRA_3175).
Step 4: Adenosyl cobinamide => Adenosyl cobinamide phosphate. Adenosyl cobinamide + ATP <=> Adenosyl cobinamide phosphate + ADP (R05221, EC 2.7.1.156). Catalysed by adenosylcobinamide kinase / adenosylcobinamide-phosphate guanylyltransferase: BTRA_3174. Alternatively: Adenosyl cobinamide + GTP <=> Adenosyl cobinamide phosphate + GDP (R06558, EC 2.7.1.156). Catalysed by adenosylcobinamide kinase / adenosylcobinamide-phosphate guanylyltransferase: BTRA_3174.
* Alternative to steps 3-4: Adenosyl cobyrinate hexaamide => Adenosyl cobinamide phosphate. Adenosyl cobyrinate hexaamide + D-1-Aminopropan-2-ol O-phosphate + ATP <=> Adenosyl cobinamide phosphate + ADP + Orthophosphate (R06529, EC 6.3.1.10). Catalysed by cobalamin biosynthesis protein CobC: BTRA_3176; adenosylcobinamide-phosphate synthase: BTRA_1585, cobD.
Step 5: Adenosyl cobinamide phosphate => Adenosine-GDP-cobinamide. Adenosyl cobinamide phosphate + GTP <=> Adenosine-GDP-cobinamide + Diphosphate (R05222, EC 2.7.7.62). Catalysed by adenosylcobinamide kinase / adenosylcobinamide-phosphate guanylyltransferase: BTRA_3174.
Step 6: New starting compound: Dimethylbenzimidazole => N1-(5-Phospho-alpha-D-ribosyl)-5,6-dimethylbenzimidazole. Nicotinate D-ribonucleotide + Dimethylbenzimidazole <=> Nicotinate + N1-(5-Phospho-alpha-D-ribosyl)-5,6-dimethylbenzimidazole + H+ (R04148, EC 2.4.2.21). Catalysed by nicotinate-nucleotide--dimethylbenzimidazole phosphoribosyltransferase: cobT (BTRA_3180).
Step 7: N1-(5-Phospho-alpha-D-ribosyl)-5,6-dimethylbenzimidazole => alpha-Ribazole. N1-(5-Phospho-alpha-D-ribosyl)-5,6-dimethylbenzimidazole + H2O <=> alpha-Ribazole + Orthophosphate (R04594, EC 3.1.3.73). Catalysed by alpha-ribazole phosphatase: cobC (BTRA_3178).
Step 8: Adenosine-GDP-cobinamide + alpha-Ribazole => Cobamide coenzyme. Cobamide coenzyme + GMP <=> Adenosine-GDP-cobinamide + alpha-Ribazole (R05223, EC 2.7.8.26). Catalysed by adenosylcobinamide-GDP ribazoletransferase: BTRA_3179.

Ubiquinone biosynthesis, prokaryotes, chorismate (+ polyprenyl-PP) => ubiquinol (module M00117, complete in this genome)
Step 1: Chorismate <=> 4-Hydroxybenzoate. 4-Hydroxybenzoate + Pyruvate <=> Chorismate (R01302, EC 4.1.3.40). Catalysed by chorismate lyase: BTRA_3050.
Step 2: 4-Hydroxybenzoate + all-trans-Polyprenyl diphosphate => 4-Hydroxy-3-polyprenylbenzoate. all-trans-Polyprenyl diphosphate + 4-Hydroxybenzoate <=> 4-Hydroxy-3-polyprenylbenzoate + Diphosphate (R05000, EC 2.5.1.39). Catalysed by 4-hydroxybenzoate polyprenyltransferase: ubiA (BTRA_1186).
Step 3: 4-Hydroxy-3-polyprenylbenzoate => 2-Polyprenylphenol. 2-Polyprenylphenol + CO2 <=> 4-Hydroxy-3-polyprenylbenzoate (R04985, EC 4.1.1.98). Catalysed by 4-hydroxy-3-polyprenylbenzoate decarboxylase: ubiD (BTRA_1427); flavin prenyltransferase: BTRA_964.
Step 4: 2-Polyprenylphenol => 2-Polyprenyl-6-hydroxyphenol. 2-Polyprenylphenol + NADPH + H+ + Oxygen <=> 2-Polyprenyl-6-hydroxyphenol + NADP+ + H2O (R08768, EC 1.14.13.240). Catalysed by 2-polyprenylphenol 6-hydroxylase: BTRA_980.
Step 5: 2-Polyprenyl-6-hydroxyphenol => 2-Polyprenyl-6-methoxyphenol. 2-Polyprenyl-6-hydroxyphenol + S-Adenosyl-L-methionine <=> 2-Polyprenyl-6-methoxyphenol + S-Adenosyl-L-homocysteine (R08769, EC 2.1.1.222). Catalysed by 2-polyprenyl-6-hydroxyphenyl methylase / 3-demethylubiquinone-9 3-methyltransferase: ubiG (BTRA_1548).
Step 6: 2-Polyprenyl-6-methoxyphenol => 2-Methoxy-6-all-trans-polyprenyl-1,4-benzoquinol. 2-Polyprenyl-6-methoxyphenol + Oxygen <=> 2-Methoxy-6-all-trans-polyprenyl-1,4-benzoquinol + H2O (R12658, EC 1.14.13.-). Catalysed by 2-octaprenyl-6-methoxyphenol hydroxylase: BTRA_1153.
Step 7: 2-Methoxy-6-all-trans-polyprenyl-1,4-benzoquinol => 5-Methoxy-2-methyl-3-(all-trans-polyprenyl)benzene-1,4-diol. S-Adenosyl-L-methionine + 2-Methoxy-6-all-trans-polyprenyl-1,4-benzoquinol <=> S-Adenosyl-L-homocysteine + 5-Methoxy-2-methyl-3-(all-trans-polyprenyl)benzene-1,4-diol (R09737, EC 2.1.1.201). Catalysed by demethylmenaquinone methyltransferase / 2-methoxy-6-polyprenyl-1,4-benzoquinol methylase: BTRA_24.
Step 8: 5-Methoxy-2-methyl-3-(all-trans-polyprenyl)benzene-1,4-diol => 3-Demethylubiquinol. 5-Methoxy-2-methyl-3-(all-trans-polyprenyl)benzene-1,4-diol + Reduced acceptor + Oxygen <=> 3-Demethylubiquinol + Acceptor + H2O (R12067, EC 1.14.99.60). Catalysed by 3-demethoxyubiquinol 3-hydroxylase: BTRA_1011.
Step 9: 3-Demethylubiquinol => Ubiquinol. S-Adenosyl-L-methionine + 3-Demethylubiquinol <=> S-Adenosyl-L-homocysteine + Ubiquinol (R12657, EC 2.1.1.64). Catalysed by 2-polyprenyl-6-hydroxyphenyl methylase / 3-demethylubiquinone-9 3-methyltransferase: ubiG.

Tetrahydrofolate biosynthesis, GTP => THF (module M00126, complete in this genome)
Step 1: GTP => Formamidopyrimidine nucleoside triphosphate. GTP + H2O <=> Formamidopyrimidine nucleoside triphosphate (R00428, EC 3.5.4.16). Catalysed by GTP cyclohydrolase IA: folE (BTRA_5094); GTP cyclohydrolase IB: folE2 (BTRA_5671).
Step 2: Formamidopyrimidine nucleoside triphosphate => 2,5-Diaminopyrimidine nucleoside triphosphate. Formamidopyrimidine nucleoside triphosphate + H2O <=> 2,5-Diaminopyrimidine nucleoside triphosphate + Formate (R05046, EC 3.5.4.16). Catalysed by GTP cyclohydrolase IA: folE; GTP cyclohydrolase IB: folE2.
Step 3: 2,5-Diaminopyrimidine nucleoside triphosphate <=> 2,5-Diamino-6-(5'-triphosphoryl-3',4'-trihydroxy-2'-oxopentyl)-amino-4-oxopyrimidine (R05048, EC 3.5.4.16). Catalysed by GTP cyclohydrolase IA: folE; GTP cyclohydrolase IB: folE2.
Step 4: 2,5-Diamino-6-(5'-triphosphoryl-3',4'-trihydroxy-2'-oxopentyl)-amino-4-oxopyrimidine => 7,8-Dihydroneopterin 3'-triphosphate. 7,8-Dihydroneopterin 3'-triphosphate + H2O <=> 2,5-Diamino-6-(5'-triphosphoryl-3',4'-trihydroxy-2'-oxopentyl)-amino-4-oxopyrimidine (R04639, EC 3.5.4.16). Catalysed by GTP cyclohydrolase IA: folE; GTP cyclohydrolase IB: folE2.
Step 5: 7,8-Dihydroneopterin 3'-triphosphate => Dihydroneopterin phosphate. 7,8-Dihydroneopterin 3'-triphosphate + H2O <=> Dihydroneopterin phosphate + Diphosphate (R04638, EC 3.6.1.67). Catalysed by dihydroneopterin triphosphate diphosphatase: BTRA_16.
Step 6: Dihydroneopterin phosphate => 7,8-Dihydroneopterin. Reaction R04621.
* Alternative to steps 5-6: 7,8-Dihydroneopterin 3'-triphosphate => 7,8-Dihydroneopterin. 7,8-Dihydroneopterin 3'-triphosphate + 3 H2O <=> 7,8-Dihydroneopterin + 3 Orthophosphate (R04620, EC 3.1.3.1). Catalysed by alkaline phosphatase: BTRA_246, BTRA_247.
Step 7: 7,8-Dihydroneopterin => 6-(Hydroxymethyl)-7,8-dihydropterin. 7,8-Dihydroneopterin <=> Glycolaldehyde + 6-(Hydroxymethyl)-7,8-dihydropterin (R03504, EC 4.1.2.25). Catalysed by 7,8-dihydroneopterin aldolase/epimerase/oxygenase: BTRA_285, BTRA_3789.
Step 8: 6-(Hydroxymethyl)-7,8-dihydropterin => 6-Hydroxymethyl-7,8-dihydropterin diphosphate. ATP + 6-(Hydroxymethyl)-7,8-dihydropterin <=> AMP + 6-Hydroxymethyl-7,8-dihydropterin diphosphate (R03503, EC 2.7.6.3). Catalysed by 2-amino-4-hydroxy-6-hydroxymethyldihydropteridine diphosphokinase: folK (BTRA_1212).
Step 9: From the product of step 7: 6-(Hydroxymethyl)-7,8-dihydropterin => Dihydropteroate. 6-(Hydroxymethyl)-7,8-dihydropterin + 4-Aminobenzoate <=> Dihydropteroate + H2O (R03066, EC 2.5.1.15). Catalysed by dihydropteroate synthase: folP (BTRA_2781).
Step 10: From the product of step 8: 6-Hydroxymethyl-7,8-dihydropterin diphosphate => Dihydropteroate. 6-Hydroxymethyl-7,8-dihydropterin diphosphate + 4-Aminobenzoate <=> Diphosphate + Dihydropteroate (R03067, EC 2.5.1.15). Catalysed by dihydropteroate synthase: folP.
Step 11: Dihydropteroate => Dihydrofolate. ATP + Dihydropteroate + L-Glutamate <=> ADP + Orthophosphate + Dihydrofolate (R02237, EC 6.3.2.12, 6.3.2.17). Catalysed by dihydrofolate synthase / folylpolyglutamate synthase: folC (BTRA_3471).
Step 12: Dihydrofolate <=> Tetrahydrofolate. Tetrahydrofolate + NAD+ <=> Dihydrofolate + NADH + H+ (R00936, EC 1.5.1.3). Catalysed by dihydrofolate reductase: BTRA_1593. Alternatively: Tetrahydrofolate + NADP+ <=> Dihydrofolate + NADPH + H+ (R00939, EC 1.5.1.3). Catalysed by dihydrofolate reductase: BTRA_1593.

NAD biosynthesis, aspartate => quinolinate => NAD (module M00115, complete in this genome)
Step 1: L-Aspartate => Iminoaspartate. L-Aspartate + Oxygen <=> Iminoaspartate + Hydrogen peroxide (R00481, EC 1.4.3.16). Catalysed by L-aspartate oxidase: nadB (BTRA_3237). Alternatively: L-Aspartate + NAD+ <=> Iminoaspartate + NADH + H+ (R07410, EC 1.4.1.21). Catalysed by aspartate dehydrogenase: BTRA_4181. Alternatively: L-Aspartate + NADP+ <=> Iminoaspartate + NADPH + H+ (R07407, EC 1.4.1.21). Catalysed by aspartate dehydrogenase: BTRA_4181.
Step 2: Iminoaspartate => Quinolinate. Quinolinate + 2 H2O + Orthophosphate <=> Iminoaspartate + Glycerone phosphate (R04292, EC 2.5.1.72). Catalysed by quinolinate synthase: nadA (BTRA_3239).
Step 3: Quinolinate => Nicotinate D-ribonucleotide. Nicotinate D-ribonucleotide + Diphosphate + CO2 <=> Quinolinate + 5-Phospho-alpha-D-ribose 1-diphosphate (R03348, EC 2.4.2.19). Catalysed by nicotinate-nucleotide pyrophosphorylase (carboxylating): nadC (BTRA_3238).
Step 4: Nicotinate D-ribonucleotide => Deamino-NAD+. ATP + Nicotinate D-ribonucleotide <=> Diphosphate + Deamino-NAD+ (R03005, EC 2.7.7.18). Catalysed by nicotinate-nucleotide adenylyltransferase: BTRA_2993.
Step 5: Deamino-NAD+ => NAD+. ATP + Deamino-NAD+ + Ammonia <=> AMP + Diphosphate + NAD+ (R00189, EC 6.3.1.5). Catalysed by NAD+ synthase: nadE (BTRA_3671). Alternatively: ATP + Deamino-NAD+ + L-Glutamine + H2O <=> AMP + Diphosphate + NAD+ + L-Glutamate (R00257, EC 6.3.5.1). Catalysed by NAD+ synthase (glutamine-hydrolysing): nadE (BTRA_3135), nadE (BTRA_3702).

Ubiquinone biosynthesis, O2-independent, prokaryotes, chorismate (+ polyprenyl-PP) => ubiquinol (module M00989, complete in this genome)
Step 1: Chorismate <=> 4-Hydroxybenzoate. Reaction R01302 (BTRA_3050), as in step 1 of module M00117.
Step 2: 4-Hydroxybenzoate + all-trans-Polyprenyl diphosphate => 4-Hydroxy-3-polyprenylbenzoate. Reaction R05000 (ubiA), as in step 2 of module M00117.
Step 3: 4-Hydroxy-3-polyprenylbenzoate => 2-Polyprenylphenol. Reaction R04985 (ubiD, BTRA_964), as in step 3 of module M00117.
Step 4: 2-Polyprenylphenol => 2-Polyprenyl-6-hydroxyphenol. 2-Polyprenylphenol + Prephenate + Acceptor <=> 2-Polyprenyl-6-hydroxyphenol + Phenylpyruvate + CO2 + Reduced acceptor (R13439, EC 1.97.1.15). Catalysed by 2-(all-trans-polyprenyl)phenol 6-hydroxylase (prephenate) UbiU: BTRA_1721; 2-(all-trans-polyprenyl)phenol 6-hydroxylase (prephenate) UbiV: BTRA_1722.
Step 5: 2-Polyprenyl-6-hydroxyphenol => 2-Polyprenyl-6-methoxyphenol. Reaction R08769 (ubiG), as in step 5 of module M00117.
Step 6: 2-Polyprenyl-6-methoxyphenol => 2-Methoxy-6-all-trans-polyprenyl-1,4-benzoquinol. 2-Polyprenyl-6-methoxyphenol + Prephenate + Acceptor <=> 2-Methoxy-6-all-trans-polyprenyl-1,4-benzoquinol + Phenylpyruvate + CO2 + Reduced acceptor (R13440, EC 1.97.1.15). Catalysed by 2-(all-trans-polyprenyl)phenol 6-hydroxylase (prephenate) UbiU: BTRA_1721; 2-(all-trans-polyprenyl)phenol 6-hydroxylase (prephenate) UbiV: BTRA_1722.
Step 7: 2-Methoxy-6-all-trans-polyprenyl-1,4-benzoquinol => 5-Methoxy-2-methyl-3-(all-trans-polyprenyl)benzene-1,4-diol. Reaction R09737 (BTRA_24), as in step 7 of module M00117.
Step 8: 5-Methoxy-2-methyl-3-(all-trans-polyprenyl)benzene-1,4-diol => 3-Demethylubiquinol. 5-Methoxy-2-methyl-3-(all-trans-polyprenyl)benzene-1,4-diol + Prephenate + Acceptor <=> 3-Demethylubiquinol + Phenylpyruvate + CO2 + Reduced acceptor (R13441, EC 1.97.1.15). Catalysed by 2-(all-trans-polyprenyl)phenol 6-hydroxylase (prephenate) UbiU: BTRA_1721; 2-(all-trans-polyprenyl)phenol 6-hydroxylase (prephenate) UbiV: BTRA_1722.
Step 9: 3-Demethylubiquinol => Ubiquinol. Reaction R12657 (ubiG), as in step 9 of module M00117.

Pyrimidine ribonucleotide biosynthesis, UMP => UDP/UTP,CDP/CTP (module M00052, complete in this genome)
Step 1: UMP <=> UDP. ATP + UMP <=> ADP + UDP (R00158, EC 2.7.4.22). Catalysed by uridylate kinase: pyrH (BTRA_1994).
Step 2: UDP <=> UTP. ATP + UDP <=> ADP + UTP (R00156, EC 2.7.4.6). Catalysed by nucleoside-diphosphate kinase: BTRA_2189.
Step 3: UTP => CTP. ATP + UTP + Ammonia <=> ADP + Orthophosphate + CTP (R00571, EC 6.3.4.2). Catalysed by CTP synthase: pyrG (BTRA_1817). Alternatively: ATP + UTP + L-Glutamine + H2O <=> ADP + Orthophosphate + CTP + L-Glutamate (R00573, EC 6.3.4.2). Catalysed by CTP synthase: pyrG.
Step 4: CTP <=> CDP. ATP + CDP <=> ADP + CTP (R00570, EC 2.7.4.6). Catalysed by nucleoside-diphosphate kinase: BTRA_2189.

Pantothenate biosynthesis, valine/L-aspartate => pantothenate (module M00119, complete in this genome)
Step 1: L-Valine <=> 3-Methyl-2-oxobutanoic acid. L-Valine + 2-Oxoglutarate <=> 3-Methyl-2-oxobutanoic acid + L-Glutamate (R01214, EC 2.6.1.42). Catalysed by branched-chain amino acid aminotransferase: ilvE (BTRA_3356), ilvE (BTRA_5623).
Step 2: 3-Methyl-2-oxobutanoic acid => 2-Dehydropantoate. 5,10-Methylenetetrahydrofolate + 3-Methyl-2-oxobutanoic acid + H2O <=> Tetrahydrofolate + 2-Dehydropantoate (R01226, EC 2.1.2.11). Catalysed by 3-methyl-2-oxobutanoate hydroxymethyltransferase: panB (BTRA_1210).
Step 3: 2-Dehydropantoate => (R)-Pantoate. (R)-Pantoate + NADP+ <=> 2-Dehydropantoate + NADPH + H+ (R02472, EC 1.1.1.169). Catalysed by 2-dehydropantoate 2-reductase: BTRA_2077, BTRA_3267, BTRA_3309.
Step 4: New starting compound: L-Aspartate => beta-Alanine. L-Aspartate <=> beta-Alanine + CO2 (R00489, EC 4.1.1.11). Catalysed by aspartate 1-decarboxylase: panD (BTRA_3170).
Step 5: (R)-Pantoate + beta-Alanine => Pantothenate. ATP + (R)-Pantoate + beta-Alanine <=> AMP + Diphosphate + Pantothenate (R02473, EC 6.3.2.1). Catalysed by pantoate--beta-alanine ligase: panC (BTRA_3169).

Coenzyme A biosynthesis, pantothenate => CoA (module M00120, complete in this genome)
Step 1: Pantothenate => D-4'-Phosphopantothenate. ATP + Pantothenate <=> ADP + D-4'-Phosphopantothenate (R03018, EC 2.7.1.33). Catalysed by type III pantothenate kinase: coaX (BTRA_210).
Step 2: D-4'-Phosphopantothenate => (R)-4'-Phosphopantothenoyl-L-cysteine. CTP + D-4'-Phosphopantothenate + L-Cysteine <=> CMP + Diphosphate + (R)-4'-Phosphopantothenoyl-L-cysteine (R04231, EC 6.3.2.5). Catalysed by phosphopantothenoylcysteine decarboxylase / phosphopantothenate---cysteine ligase: coaBC (BTRA_3247).
Step 3: (R)-4'-Phosphopantothenoyl-L-cysteine => Pantetheine 4'-phosphate. (R)-4'-Phosphopantothenoyl-L-cysteine <=> Pantetheine 4'-phosphate + CO2 (R03269, EC 4.1.1.36). Catalysed by phosphopantothenoylcysteine decarboxylase / phosphopantothenate---cysteine ligase: coaBC.
Step 4: Pantetheine 4'-phosphate => Dephospho-CoA. ATP + Pantetheine 4'-phosphate <=> Diphosphate + Dephospho-CoA (R03035, EC 2.7.7.3). Catalysed by pantetheine-phosphate adenylyltransferase: coaD (BTRA_110).
Step 5: Dephospho-CoA => CoA. ATP + Dephospho-CoA <=> ADP + CoA (R00130, EC 2.7.1.24). Catalysed by dephospho-CoA kinase: coaE (BTRA_1037).

Biotin biosynthesis, pimeloyl-ACP/CoA => biotin (module M00123, complete in this genome)
Step 1: Pimeloyl-[acyl-carrier protein] => 8-Amino-7-oxononanoate. Pimeloyl-[acyl-carrier protein] + L-Alanine <=> 8-Amino-7-oxononanoate + Acyl-carrier protein + CO2 (R10124, EC 2.3.1.47). Catalysed by 8-amino-7-oxononanoate synthase: bioF (BTRA_240).
Step 2: New starting compound: Pimeloyl-CoA => 8-Amino-7-oxononanoate. Pimeloyl-CoA + L-Alanine <=> 8-Amino-7-oxononanoate + CoA + CO2 (R03210, EC 2.3.1.47). Catalysed by 8-amino-7-oxononanoate synthase: bioF.
Step 3: 8-Amino-7-oxononanoate => 7,8-Diaminononanoate. S-Adenosyl-L-methionine + 8-Amino-7-oxononanoate <=> S-Adenosyl-4-methylthio-2-oxobutanoate + 7,8-Diaminononanoate (R03231, EC 2.6.1.62). Catalysed by adenosylmethionine---8-amino-7-oxononanoate aminotransferase: bioA (BTRA_239).
Step 4: 7,8-Diaminononanoate => Dethiobiotin. ATP + 7,8-Diaminononanoate + CO2 <=> ADP + Orthophosphate + Dethiobiotin (R03182, EC 6.3.3.3). Catalysed by dethiobiotin synthetase: bioD (BTRA_241).
Step 5: Dethiobiotin => Biotin. Dethiobiotin + Sulfur donor + 2 S-Adenosyl-L-methionine + 2 e- + 2 H+ <=> Biotin + 2 L-Methionine + 2 5'-Deoxyadenosine (R01078, EC 2.8.1.6). Catalysed by biotin synthase: bioB (BTRA_242).

Molybdenum cofactor biosynthesis, GTP => molybdenum cofactor (module M00880, complete in this genome)
Step 1: GTP => (8S)-3',8-Cyclo-7,8-dihydroguanosine 5'-triphosphate. GTP + S-Adenosyl-L-methionine + Reduced acceptor <=> (8S)-3',8-Cyclo-7,8-dihydroguanosine 5'-triphosphate + 5'-Deoxyadenosine + L-Methionine + Acceptor (R09394, EC 4.1.99.22). Catalysed by GTP 3',8-cyclase: moaA (BTRA_1623).
Step 2: (8S)-3',8-Cyclo-7,8-dihydroguanosine 5'-triphosphate => Precursor Z. (8S)-3',8-Cyclo-7,8-dihydroguanosine 5'-triphosphate + H2O <=> Precursor Z + Diphosphate (R11372, EC 4.6.1.17). Catalysed by cyclic pyranopterin monophosphate synthase: moaC (BTRA_3363).
Step 3: Precursor Z => Molybdopterin. Precursor Z + 2 Thiocarboxy-[sulfur-carrier protein] <=> Molybdopterin + 2 Sulfur-carrier protein (R09395, EC 2.8.1.12). Catalysed by molybdopterin synthase catalytic subunit: BTRA_2161.
Step 4: Molybdopterin => Adenylated molybdopterin. ATP + Molybdopterin <=> Diphosphate + Adenylated molybdopterin (R09726, EC 2.7.7.75). Catalysed by molybdopterin adenylyltransferase: BTRA_1590.
Step 5: Adenylated molybdopterin => Molybdoenzyme molybdenum cofactor. Adenylated molybdopterin + Molybdate <=> Molybdoenzyme molybdenum cofactor + AMP + H2O (R09735, EC 2.10.1.1). Catalysed by molybdopterin molybdotransferase: BTRA_1621, BTRA_2159.

Adenine ribonucleotide biosynthesis, IMP => ADP,ATP (module M00049, complete in this genome)
Step 1: IMP => N6-(1,2-Dicarboxyethyl)-AMP. GTP + IMP + L-Aspartate <=> GDP + Orthophosphate + N6-(1,2-Dicarboxyethyl)-AMP (R01135, EC 6.3.4.4). Catalysed by adenylosuccinate synthase: purA (BTRA_2203), BTRA_4676.
Step 2: N6-(1,2-Dicarboxyethyl)-AMP => AMP. N6-(1,2-Dicarboxyethyl)-AMP <=> Fumarate + AMP (R01083, EC 4.3.2.2). Catalysed by adenylosuccinate lyase: purB (BTRA_1122).
Step 3: AMP => ADP. ATP + AMP <=> 2 ADP (R00127, EC 2.7.4.3). Catalysed by adenylate kinase: adk (BTRA_3278).
Step 4: ADP => ATP. ATP + NDP <=> ADP + Nucleoside triphosphate (R00331, EC 2.7.4.6). Catalysed by nucleoside-diphosphate kinase: BTRA_2189.

Lipoic acid biosynthesis, plants and bacteria, octanoyl-ACP => dihydrolipoyl-E2/H (module M00881, complete in this genome)
Step 1: Octanoyl-[acp] => [Lipoyl-carrier protein E2]-N6-octanoyl-L-lysine. Octanoyl-[acp] + Lipoyl-carrier protein E2 <=> [Lipoyl-carrier protein E2]-N6-octanoyl-L-lysine + Acyl-carrier protein (R12427, EC 2.3.1.181). Catalysed by lipoyl(octanoyl) transferase: lipB (BTRA_194).
Step 2: [Lipoyl-carrier protein E2]-N6-octanoyl-L-lysine => Enzyme N6-(dihydrolipoyl)lysine. [Lipoyl-carrier protein E2]-N6-octanoyl-L-lysine + [Fe-S] cluster scaffold protein carrying a [4Fe-4S]2+ cluster + 2 S-Adenosyl-L-methionine + 2 Reduced [2Fe-2S] ferredoxin + 8 H+ <=> Enzyme N6-(dihydrolipoyl)lysine + [Fe-S] cluster scaffold protein + 2 Hydrogen sulfide + 4 Fe2+ + 2 L-Methionine + 2 5'-Deoxyadenosine + 2 Oxidized [2Fe-2S] ferredoxin (R12423, EC 2.8.1.8). Catalysed by lipoyl synthase: lipA (BTRA_193).
Step 3: From the substrate of step 1: Octanoyl-[acp] => [Glycine cleavage system H]-N6-octanoyl-L-lysine. Octanoyl-[acp] + Glycine cleavage system H <=> [Glycine cleavage system H]-N6-octanoyl-L-lysine + Acyl-carrier protein (R12428, EC 2.3.1.181). Catalysed by lipoyl(octanoyl) transferase: lipB.
Step 4: [Glycine cleavage system H]-N6-octanoyl-L-lysine => Dihydrolipoylprotein. [Glycine cleavage system H]-N6-octanoyl-L-lysine + [Fe-S] cluster scaffold protein carrying a [4Fe-4S]2+ cluster + 2 S-Adenosyl-L-methionine + 2 Reduced [2Fe-2S] ferredoxin + 8 H+ <=> Dihydrolipoylprotein + [Fe-S] cluster scaffold protein + 2 Hydrogen sulfide + 4 Fe2+ + 2 L-Methionine + 2 5'-Deoxyadenosine + 2 Oxidized [2Fe-2S] ferredoxin (R12424, EC 2.8.1.8). Catalysed by lipoyl synthase: lipA.

Glutathione biosynthesis, glutamate => glutathione (module M00118, complete in this genome)
Step 1: L-Glutamate => gamma-L-Glutamyl-L-cysteine. ATP + L-Glutamate + L-Cysteine <=> ADP + Orthophosphate + gamma-L-Glutamyl-L-cysteine (R00894, EC 6.3.2.2). Catalysed by glutamate---cysteine ligase: gshA (BTRA_171), gshA (BTRA_457).
Step 2: gamma-L-Glutamyl-L-cysteine => Glutathione. ATP + gamma-L-Glutamyl-L-cysteine + Glycine <=> ADP + Orthophosphate + Glutathione (R00497, EC 6.3.2.3). Catalysed by glutathione synthase: gshB (BTRA_170).

Cobalamin biosynthesis, anaerobic, uroporphyrinogen III => sirohydrochlorin => cobyrinate a,c-diamide (module M00924, partly present)
Step 1: Uroporphyrinogen III => Precorrin 2. 2 S-Adenosyl-L-methionine + Uroporphyrinogen III <=> 2 S-Adenosyl-L-homocysteine + Precorrin 2 (R03194, EC 2.1.1.107). Catalysed by uroporphyrin-III C-methyltransferase: cobA (BTRA_3198), cobA (BTRA_4466); uroporphyrinogen III methyltransferase / synthase: BTRA_3145.
Step 2: Precorrin 2 => Sirohydrochlorin. Reaction R03947.
Step 3: Sirohydrochlorin => Cobalt-sirohydrochlorin. Sirohydrochlorin + Cobalt ion <=> Cobalt-sirohydrochlorin + 2 H+ (R05807, EC 4.99.1.3). Catalysed by sirohydrochlorin cobaltochelatase: BTRA_3197.
Step 4: Cobalt-sirohydrochlorin => Cobalt-factor III. Cobalt-sirohydrochlorin + S-Adenosyl-L-methionine <=> Cobalt-factor III + S-Adenosyl-L-homocysteine (R05808, EC 2.1.1.151). Catalysed by precorrin-2/cobalt-factor-2 C20-methyltransferase: cobI (BTRA_2358).
Step 5: Cobalt-factor III => Cobalt-precorrin 4. S-Adenosyl-L-methionine + Cobalt-factor III + Reduced acceptor <=> S-Adenosyl-L-homocysteine + Cobalt-precorrin 4 + Acceptor (R11580, EC 2.1.1.272). Catalysed by cobalt-precorrin 5A hydrolase / cobalt-factor III methyltransferase / precorrin-3B C17-methyltransferase: cobJ (BTRA_2359).
Step 6: Cobalt-precorrin 4 => Cobalt-precorrin 5A. Cobalt-precorrin 4 + S-Adenosyl-L-methionine <=> Cobalt-precorrin 5A + S-Adenosyl-L-homocysteine (R05810, EC 2.1.1.271). Catalysed by precorrin-4/cobalt-precorrin-4 C11-methyltransferase: cobM (BTRA_2352).
Step 7: Cobalt-precorrin 5A => Cobalt-precorrin 5B. Cobalt-precorrin 5A + H2O <=> Cobalt-precorrin 5B + Acetaldehyde (R07772, EC 3.7.1.12). Catalysed by cobalt-precorrin 5A hydrolase: BTRA_2369; cobalt-precorrin 5A hydrolase / cobalt-factor III methyltransferase / precorrin-3B C17-methyltransferase: cobJ.
Step 8: Cobalt-precorrin 5B => Cobalt-precorrin 6. Cobalt-precorrin 5B + S-Adenosyl-L-methionine <=> Cobalt-precorrin 6 + S-Adenosyl-L-homocysteine (R07773, EC 2.1.1.195). Catalysed by cobalt-precorrin-5B (C1)-methyltransferase: cbiD (BTRA_2354).
